BF (cumbof/muODE): glucosylglycerol biosynthesis
Organism: an organism or community that the file does not name
5 reactions and 1 gene.

1. alpha-D-Glucose 1-phosphate 1,6-phosphomutase, EC 5.4.2.2
   Glucose-1-phosphate <=> D-glucose-6-phosphate  (cytosol)
   Genes: CR626927_1_1327

2. D-Ribose 1,5-phosphomutase, EC 5.4.2.2
   Ribose 1-phosphate <=> ribose-5-phosphate  (cytosol)
   Genes: CR626927_1_1327

3. alpha-D-Hexose 1-phosphate 1,6-phosphomutase, EC 5.4.2.2
   alpha-D-Hexose 1-phosphate <=> alpha-D-Hexose 6-phosphate  (cytosol)
   Genes: CR626927_1_1327

4. alpha-D-glucose 1,6-phosphomutase, EC 5.4.2.2
   Glucose-1-phosphate <=> beta-D-Glucose 6-phosphate  (cytosol)
   Genes: CR626927_1_1327

5. D-Ribose 1,5-phosphomutase, EC 5.4.2.2
   Ribose 1-phosphate <=> alpha-D-Ribose 5-phosphate  (cytosol)
   Genes: CR626927_1_1327